Thiamine metabolism in Streptococcus agalactiae GB00111
Subsystem of AGORA2 Streptococcus agalactiae GB00111, a genome-scale metabolic model of Streptococcus agalactiae GB00111, version 2.01. It holds 10 reactions and 17 genes.

reaction | equation | compartment | EC | gene rule | PMID
THII: tRNA uracil 4-sulfurtransferase | Adenylyl-[ThiS protein] + S-sulfanylcysteine-[IscS protein] + NADPH <=> AMP + HS-[IscS protein] + NADP+ + Thiocarboxy-[ThiS protein] | cytosol | - | 1154902.3.1872_21.peg | -
THZPSN: thiazole phosphate synthesis | ATP + L-cysteine + 1-deoxy-D-xylulose 5-phosphate + L-tyrosine => 4-Hydroxy-benzyl alcohol + 4-Methyl-5-(2-phosphoethyl)-thiazole + L-alanine + AMP + CO2 + H2O + H+ + Diphosphate | cytosol | - | unknown genes and (WP_000173347.1 or WP_000863502.1 or SAG0311_RS116030 or WP_000639603.1) and unknown gene | -
TMPPP: thiamine-phosphate diphosphorylase | 2-Methyl-4-amino-5-hydroxymethylpyrimidine diphosphate + 4-Methyl-5-(2-phosphoethyl)-thiazole + H+ => Diphosphate + Thiamin monophosphate | cytosol | 2.5.1.3 | SAG0311_RS117230 | -
TMPK: thiamine-phosphate kinase | ATP + Thiamin monophosphate => ADP + Thiamine diphosphate | cytosol | 2.7.4.16 | SAG0311_RS112380 or WP_000241524.1 | -
TMPPP_1: Thiamine-phosphate diphosphorylase | 2-Methyl-4-amino-5-hydroxymethylpyrimidine diphosphate + 4-Methyl-5-[2-(phosphonooxy)ethyl]-1,3-thiazole-2-carboxylate + 2 H+ <=> CO2 + Diphosphate + Thiamin monophosphate | cytosol | - | 1154902.3.792_5.peg | -
TMDPK: Thiamin Pyrophosphokinase (Ec 2.7.6.2) | ATP + Thiamin => AMP + H+ + Thiamine diphosphate | cytosol | 2.7.6.2 | SAG0311_RS113425 | -
TMN: thiaminase | H2O + Thiamin => 4-Amino-5-hydroxymethyl-2-methylpyrimidine + 4-Methyl-5-(2-hydroxyethyl)-thiazole + H+ | cytosol | 3.5.99.2 | SAG0311_RS0110810 or (WP_001263965.1 or SAG0311_RS117430) | -
HMPK1: hydroxymethylpyrimidine kinase (ATP) | 4-Amino-5-hydroxymethyl-2-methylpyrimidine + ATP => 4-Amino-2-methyl-5-phosphomethylpyrimidine + ADP + H+ | cytosol | 2.7.1.49 | SAG0311_RS117240 | -
PMPK: phosphomethylpyrimidine kinase | 4-Amino-2-methyl-5-phosphomethylpyrimidine + ATP => 2-Methyl-4-amino-5-hydroxymethylpyrimidine diphosphate + ADP | cytosol | 2.7.4.7 | 1154902.3.790_18.peg | -
HETZK: hydroxyethylthiazole kinase | 4-Methyl-5-(2-hydroxyethyl)-thiazole + ATP => 4-Methyl-5-(2-phosphoethyl)-thiazole + ADP + H+ | cytosol | 2.7.1.50 | SAG0311_RS117235 or WP_000280416.1 | -